Fatty Acid Degradation in an organism or community that the file does not name
Subsystem of iMF721 4 April 2014 (combogenomics/SyntheticMicrobialLoop), a genome-scale metabolic model of an organism or community that the file does not name. It holds 5 reactions and 13 genes.
The model file names no subsystems; reactions are grouped by the subsystem or pathway that their identifiers have in BiGG, VMH, KEGG or MetaCyc, so a group may be only a fragment of its pathway.

1. (S)-3-Hydroxybutanoyl-CoA:NAD+ oxidoreductase, EC 1.1.1.35
   NAD + (S)-3-Hydroxybutyryl-CoA <-> NADH + H+ + Acetoacetyl-CoA  (cytosol)
   Genes: PSHAa0011 and PSHAa0967 and PSHAa0399 and PSHAa1458

2. Acetyl-CoA:acetyl-CoA C-acetyltransferase, EC 2.3.1.9
   2 Acetyl-CoA <-> CoA + Acetoacetyl-CoA  (cytosol)
   Genes: (PSHAa0010) or (PSHAa1454) or (PSHAa0908 and PSHAa2128)

3. (S)-3-Hydroxybutanoyl-CoA 3-epimerase, EC 5.1.2.3
   (S)-3-Hydroxybutyryl-CoA <-> (R)-3-Hydroxybutanoyl-CoA  (cytosol)
   Genes: PSHAa0011 and PSHAa0967

4. (S)-3-Hydroxybutanoyl-CoA hydro-lyase, EC 4.2.1.17
   (S)-3-Hydroxybutyryl-CoA <-> H2O + Crotonyl-CoA  (cytosol)
   Genes: (PSHAa0717 and PSHAa0903 and PSHAa0905) or (PSHAa0011 and PSHAa0967) or (PSHAa2481)

5. Butanoyl-CoA:oxygen 2-oxidoreductase, EC 1.3.3.6
   FAD + Butyryl-CoA <-> Crotonyl-CoA + FADH2  (cytosol)
   Genes: PSHAa1452

Genes: PSHAa0011, PSHAa0967, PSHAa0399, PSHAa1458, PSHAa0717, PSHAa0903, PSHAa0905, PSHAa2481, PSHAa1452, PSHAa0010, PSHAa1454, PSHAa0908, PSHAa2128